# Chloroalkane and chloroalkene degradation - Brucella abortus bv. 2 86/8/59
KEGG pathway babo00625
Organism: Brucella abortus bv. 2 86/8/59 (Prokaryotes > Bacteria > Alphaproteobacteria > Brucella)
Genes are placed on KEGG's reference pathway by orthology. The organism may not use every step.
Class: Metabolism > Xenobiotics biodegradation and metabolism

Reactions
  Chloroacetaldehyde => Chloroacetic acid. Chloroacetaldehyde + NAD+ + H2O <=> Chloroacetic acid + NADH + H+ (R05286, EC 1.2.1.3). Catalysed by aldehyde dehydrogenase (NAD+): DK55_216, aldA (DK55_2543), DK55_2920.
  Chloroacetic acid => Glycolate. Chloroacetic acid + H2O <=> Glycolate + Hydrochloric acid (R05287, EC 3.8.1.2). Catalysed by 2-haloacid dehalogenase: dehII (DK55_593).
  trans-3-Chloro-2-propene-1-ol => trans-3-Chloroallyl aldehyde. trans-3-Chloro-2-propene-1-ol + NAD+ <=> trans-3-Chloroallyl aldehyde + NADH + H+ (R05233, EC 1.1.1.1). Catalysed by S-(hydroxymethyl)glutathione dehydrogenase / alcohol dehydrogenase: DK55_147; alcohol dehydrogenase, propanol-preferring: DK55_1068, DK55_217.
  trans-3-Chloroallyl aldehyde => trans-3-Chloroacrylic acid. trans-3-Chloroallyl aldehyde + H2O <=> trans-3-Chloroacrylic acid + 2 H+ (R05237, EC 1.2.1.3). Catalysed by aldehyde dehydrogenase (NAD+): DK55_216, aldA, DK55_2920.
  cis-3-Chloro-2-propene-1-ol => cis-3-Chloroallyl aldehyde. cis-3-Chloro-2-propene-1-ol + NAD+ <=> cis-3-Chloroallyl aldehyde + NADH + H+ (R05234, EC 1.1.1.1). Catalysed by S-(hydroxymethyl)glutathione dehydrogenase / alcohol dehydrogenase: DK55_147; alcohol dehydrogenase, propanol-preferring: DK55_1068, DK55_217.
  cis-3-Chloroallyl aldehyde => cis-3-Chloroacrylic acid. cis-3-Chloroallyl aldehyde + H2O <=> cis-3-Chloroacrylic acid + 2 H+ (R05238, EC 1.2.1.3). Catalysed by aldehyde dehydrogenase (NAD+): DK55_216, aldA, DK55_2920.
